# Sulfur relay system - Rhodococcus sp. NyZ502
KEGG pathway rhny04122
Organism: Rhodococcus sp. NyZ502 (Prokaryotes > Bacteria > Actinomycetota > Rhodococcus)
Projected from a reference pathway through KEGG orthologs, so not all of it need apply to this organism.
Only part of this genome's gene assignments is listed here.
Class: Genetic Information Processing > Folding, sorting and degradation

Genes
thiS (ACBG85_07405): sulfur carrier protein [K03154]
moaCB (ACBG85_11310): cyclic pyranopterin monophosphate synthase [K03637; EC 4.6.1.17]
moaA (ACBG85_11320): GTP 3',8-cyclase [K03639; EC 4.1.99.22]
moeZ (ACBG85_10900): sulfur-carrier protein adenylyltransferase/sulfurtransferase [K21147; EC 2.7.7.80, 2.7.7.-, 2.8.1.11, 2.8.1.-]
